Path2Models BMID000000140803: Arginine and proline metabolism
Organism: Saprospira grandis (strain Lewin)
25 reactions and 14 genes.
The model assigns no subsystems; reactions are grouped by the KEGG pathway of their KEGG reaction, so a group may be only a fragment of its pathway. Arrows are two-way because the pipeline did not curate directions.

1. 2-(Nomega-L-arginino)succinate arginine-lyase (fumarate-forming) (MNXR782_i), EC 4.3.2.1
   L-argininium(1+) + fumarate(2-) <-> (N(omega)-L-arginino)succinate(1-)  (intracellular)
   Genes: SGRA_3320

2. L-Glutamate:ammonia ligase (ADP-forming) (MNXR32767_i), EC 6.3.1.2
   H(+) + L-glutamine zwitterion + ADP + phosphate <-> NH4(+) + ATP + L-glutamate  (intracellular)
   Genes: SGRA_0578

3. L-glutamate:NAD+ oxidoreductase (deaminating) (MNXR32818_i), EC 1.4.1.2, 1.4.1.3, 1.4.1.4
   H2O + NAD(+) + L-glutamate <-> H(+) + NADH(2-) + NH4(+) + 2-oxoglutarate  (intracellular)
   Genes: SGRA_2923 or SGRA_0550 or SGRA_3771

4. L-Glutamate:NADP+ oxidoreductase (deaminating) (MNXR33333_i), EC 1.4.1.13, 1.4.1.2, 1.4.1.3, 1.4.1.4
   H2O + NADP(+) + L-glutamate <-> H(+) + NH4(+) + 2-oxoglutarate + NADPH  (intracellular)
   Genes: SGRA_2923 or SGRA_0550 or SGRA_3771

5. L-Ornithine:2-oxo-acid aminotransferase (MNXR32762_i), EC 2.6.1.13
   L-ornithinium(1+) + 2-oxoglutarate <-> L-glutamic 5-semialdehyde zwitterion + L-glutamate  (intracellular)
   Genes: SGRA_4029

6. L-Glutamate 5-semialdehyde:NAD+ oxidoreductase (MNXR32297_i), EC 1.5.1.12
   H2O + L-glutamic 5-semialdehyde zwitterion + NAD(+) <-> 2 H(+) + NADH(2-) + L-glutamate  (intracellular)
   Genes: SGRA_3525

7. (S)-1-pyrroline-5-carboxylate:NAD+ oxidoreductase (MNXR32068_i), EC 1.5.1.-, 1.5.1.12
   2 H2O + (S)-1-pyrroline-5-carboxylate + NAD(+) <-> H(+) + NADH(2-) + L-glutamate  (intracellular)
   Genes: SGRA_3525

8. (S)-1-pyrroline-5-carboxylate:NADP+ oxidoreductase (MNXR32829_i), EC 1.5.1.12
   2 H2O + (S)-1-pyrroline-5-carboxylate + NADP(+) <-> H(+) + NADPH + L-glutamate  (intracellular)
   Genes: SGRA_3525

9. L-erythro-4-hydroxyglutamate:2-oxoglutarate aminotransferase (MNXR59766_i), EC 2.6.1.1, 2.6.1.23
   2-oxoglutarate + 4-hydroxy-L-glutamate(1-) <-> L-glutamate + D-4-hydroxy-2-oxoglutarate  (intracellular)
   Genes: SGRA_0550 or SGRA_3771

10. D-Aspartate:2-oxoglutarate aminotransferase (MNXR59767_i), EC 2.6.1.21
   4-hydroxy-L-glutamate(1-) + oxaloacetate <-> D-4-hydroxy-2-oxoglutarate + D-aspartate(1-)  (intracellular)
   Genes: SGRA_0550 or SGRA_3771

11. L-Glutamine amidohydrolase (MNXR32746_i), EC 1.4.1.13, 1.4.7.1, 3.5.1.2, 3.5.1.38, 4.3.3.6, 6.3.5.4, 6.3.5.5
   H2O + L-glutamine zwitterion <-> NH4(+) + L-glutamate  (intracellular)
   Genes: SGRA_0578

12. L-Proline:NAD+ 5-oxidoreductase (MNXR4062_i), EC 1.5.1.2, 1.5.99.8
   H(+) + H(+) + NADH(2-) + (S)-1-pyrroline-5-carboxylate <-> L-proline + NAD(+)  (intracellular)
   Genes: SGRA_0020 or SGRA_1937

13. trans-4-Hydroxy-L-proline:NAD+ 5-oxidoreductase (MNXR3011_i), EC 1.5.1.12, 1.5.1.2
   H(+) + H(+) + NADH(2-) + 1-pyrroline-3-hydroxy-5-carboxylate <-> NAD(+) + trans-4-hydroxy-L-proline zwitterion  (intracellular)
   Genes: SGRA_0020

14. trans-4-Hydroxy-L-proline:NADP+ 5-oxidoreductase (MNXR3012_i), EC 1.5.1.12, 1.5.1.2
   H(+) + H(+) + NADPH + 1-pyrroline-3-hydroxy-5-carboxylate <-> NADP(+) + trans-4-hydroxy-L-proline zwitterion  (intracellular)
   Genes: SGRA_0020

15. trans-4-Hydroxy-L-proline:(acceptor) oxidoreductase (MNXR59472_i), EC 1.5.-.-, 1.5.1.12, 1.5.99.8
   H(+) + FADH2 + 1-pyrroline-3-hydroxy-5-carboxylate <-> trans-4-hydroxy-L-proline zwitterion + FAD  (intracellular)
   Genes: SGRA_0020

16. L-Proline:NADP+ 5-oxidoreductase (MNXR55820_i), EC 1.5.1.2
   2 H(+) + (S)-1-pyrroline-5-carboxylate + NADPH <-> L-proline + NADP(+)  (intracellular)
   Genes: SGRA_0020 or SGRA_1937

17. L-1-Pyrroline-3-hydroxy-5-carboxylate:NADP+ oxidoreductase (MNXR26535_i), EC 1.5.1.12
   2 H2O + NADP(+) + 1-pyrroline-3-hydroxy-5-carboxylate <-> H(+) + 4-hydroxy-L-glutamate(1-) + NADPH  (intracellular)
   Genes: SGRA_3525

18. L-1-Pyrroline-3-hydroxy-5-carboxylate:NAD+ oxidoreductase (MNXR26532_i), EC 1.5.1.-, 1.5.1.12
   2 H2O + NAD(+) + 1-pyrroline-3-hydroxy-5-carboxylate <-> H(+) + NADH(2-) + 4-hydroxy-L-glutamate(1-)  (intracellular)
   Genes: SGRA_3525

19. L-erythro-4-Hydroxyglutamate:NAD+ oxidoreductase (MNXR54919_i), EC 1.5.1.12, 1.5.99.8
   H2O + L-4-hydroxyglutamate semialdehyde + NAD(+) <-> 2 H(+) + NADH(2-) + 4-hydroxy-L-glutamate(1-)  (intracellular)
   Genes: SGRA_3525 or SGRA_1937

20. L-proline:(acceptor) oxidoreductase (MNXR56693_i), EC 1.5.99.8
   H(+) + AH2 + (S)-1-pyrroline-5-carboxylate <-> L-proline + an oxidized electron acceptor  (intracellular)
   Genes: SGRA_1937 or SGRA_0020

21. L-Arginine amidinohydrolase (MNXR780_i), EC 3.5.3.1
   H2O + L-argininium(1+) <-> L-ornithinium(1+) + urea  (intracellular)
   Genes: SGRA_4020

22. Agmatine amidinohydrolase (MNXR558_i), EC 3.5.3.11
   H2O + agmatinium(2+) <-> urea + putrescine  (intracellular)
   Genes: SGRA_1425

23. S-adenosylmethioninamine:putrescine 3-aminopropyltransferase (MNXR4892_i), EC 2.5.1.16
   H(+) + spermidine(3+) + 5'-S-methyl-5'-thioadenosine <-> putrescine + S-adenosylmethioninaminium  (intracellular)
   Genes: SGRA_0328 or SGRA_3857

24. S-adenosylmethioninamine:spermidine 3-aminopropyltransferase (MNXR4895_i), EC 2.5.1.16, 2.5.1.22
   H(+) + 5'-S-methyl-5'-thioadenosine + spermine(4+) <-> spermidine(3+) + S-adenosylmethioninaminium  (intracellular)
   Genes: SGRA_0328 or SGRA_3857

25. L-arginine carboxy-lyase (agmatine-forming) (MNXR778_i), EC 4.1.1.19
   H(+) + L-argininium(1+) <-> CO(2) + agmatinium(2+)  (intracellular)
   Genes: SGRA_0999